A KEGG organism pathway
Organism: Bacillus subtilis subsp. subtilis AG1839 (Prokaryotes > Bacteria > Bacilli > Bacillus)
Derived from the reference map by orthology, which does not show that the pathway is active here.

Reaction sequence 1
Step 1: Sulfate => Adenylyl sulfate. ATP + Sulfate <=> Diphosphate + Adenylyl sulfate (R00529, EC 2.7.7.4). Catalysed by sulfate adenylyltransferase: yitA (BSUB_01189), sat (BSUB_01690).
Step 2: Adenylyl sulfate => 3'-Phosphoadenylyl sulfate. ATP + Adenylyl sulfate <=> ADP + 3'-Phosphoadenylyl sulfate (R00509, EC 2.7.1.25). Catalysed by adenylylsulfate kinase: yisZ (BSUB_01188), cysC (BSUB_01691).
Step 3: 3'-Phosphoadenylyl sulfate => Sulfite. Thioredoxin + 3'-Phosphoadenylyl sulfate <=> Thioredoxin disulfide + Sulfite + Adenosine 3',5'-bisphosphate (R02021, EC 1.8.4.8). Catalysed by phosphoadenosine phosphosulfate reductase: yitB (BSUB_01190), cysH (BSUB_01688).
Step 4: Sulfite => Hydrogen sulfide. Hydrogen sulfide + 3 NADP+ + 3 H2O <=> Sulfite + 3 NADPH + 3 H+ (R00858, EC 1.8.1.2). Catalysed by sulfite reductase (NADPH) flavoprotein alpha-component: cysJ (BSUB_03572); sulfite reductase (NADPH) hemoprotein beta-component: cysI (BSUB_03571).

Further reactions
Hydrogen sulfide => L-Cysteine. O-Acetyl-L-serine + Hydrogen sulfide <=> L-Cysteine + Acetate (R00897, EC 2.5.1.47). Catalysed by cysteine synthase: cysK (BSUB_00086), ytkP (BSUB_03188).

This pathway is Sulfur cycle - Bacillus subtilis subsp. subtilis AG1839.
KEGG pathway bsut01320
Class: Pathway map

Modules complete in this genome
Cysteine biosynthesis, serine => cysteine (M00021)
Assimilatory sulfate reduction, sulfate => H2S (M00176)
